645462.3.PATRIC.KEGGprot.bhi (csbl/cdifficile_diet_interactions): Sulfur metabolism
Organism: an organism or community that the file does not name
4 reactions and 5 genes.
The model file names no subsystems; reactions are grouped by the subsystem or pathway that their identifiers have in BiGG, VMH, KEGG or MetaCyc, so a group may be only a fragment of its pathway.
Identifiers like cdf:CD630_15350 are KEGG genes, often of other species, which seem to stand in for this genome's matching genes.

- HCN + H2S2O3 <-> Thiocyanate + H+ + Sulfite in the cytosol. thiosulfate:cyanide sulfurtranserase (EC 2.8.1.1), encoded by cdf:CD630_15350.
- Alkanesulfonate + O2 + FMNH2 <-> H2O + FMN + Sulfite + RCHO in the cytosol. alkanesulfonate, reduced-FMN:oxygen oxidoreductase (EC 1.14.14.5), encoded by pam:PANA_1376.
- H2O + 3-phosphoadenylylsulfate -> Phosphate + APS in the cytosol. 3'-Phospho-5'-Adenylyl Sulfate 3'-Phosphohydrolase (EC 3.1.3.7), encoded by oho:Oweho_1258 or cdc:CD196_1175.
- Methyl sulfide + H2O + mql7 <-> DMSO + Menaquinol in the cytosol. dimethyl sulfide:menaquinone oxidoreductase (EC 1.8.5.3), encoded by vfi:VF_A0081.

Genes: cdf:CD630_15350, pam:PANA_1376, oho:Oweho_1258, cdc:CD196_1175, vfi:VF_A0081